One subsystem of Generated by homology with MetaCyc database (JunGeng/Microbiota-D3), a genome-scale metabolic model of Clostridium sp. HGF2: 3 reactions and 4 genes.

1. homoserine O-succinyltransferase, EC 2.3.1.46
   L-homoserine + succinyl-CoA => coenzyme A + O-succinyl-L-homoserine  (system)
   Genes: WP_002611466.1

2. cob(I)alamin-dependent methionine synthase, EC 2.1.1.13
   5-METHYL-THF-GLU-N + L-homocysteine => L-methionine + H4PteGlun  (system)
   Genes: WP_008818812.1

3. 2-iminopropanoate deaminase, EC 3.5.99.10
   2-iminopropanoate + H2O => ammonium + pyruvate  (system)
   Genes: WP_002608692.1 or WP_002608775.1

Subsystem: L-methionine biosynthesis I